Path2Models BMID000000142550: Phenylalanine, tyrosine and tryptophan biosynthesis
Organism: Lactobacillus rhamnosus ATCC 8530
14 reactions and 8 genes.
The model assigns no subsystems; reactions are grouped by the KEGG pathway of their KEGG reaction, so a group may be only a fragment of its pathway. Arrows are two-way because the pipeline did not curate directions.

1. L-serine hydro-lyase [adding 1-C-(indol-3-yl)glycerol 3-phosphate; L-tryptophan and glyceraldehyde-3-phosphate-forming], EC 4.2.1.20
   H2O + D-glyceraldehyde 3-phosphate + L-tryptophan zwitterion <=> L-serine + (1S,2R)-1-C-(indol-3-yl)glycerol 3-phosphate(2-)  (intracellular)
   Genes: LRHK_91 or LRHK_92

2. (1S,2R)-1-C-(indol-3-yl)glycerol 3-phosphate D-glyceraldehyde-3-phosphate-lyase, EC 4.1.2.8, 4.2.1.20
   indole + D-glyceraldehyde 3-phosphate <=> (1S,2R)-1-C-(indol-3-yl)glycerol 3-phosphate(2-)  (intracellular)
   Genes: LRHK_91

3. 1-(2-Carboxyphenylamino)-1-deoxy-D-ribulose-5-phosphate carboxy-lyase(cyclizing), EC 4.1.1.48
   H(+) + 1-(2-carboxylatophenylamino)-1-deoxy-D-ribulose 5-phosphate(3-) <=> CO(2) + H2O + (1S,2R)-1-C-(indol-3-yl)glycerol 3-phosphate(2-)  (intracellular)
   Genes: LRHK_94

4. L-serine hydro-lyase (adding indole; L-tryptophan-forming), EC 4.2.1.122, 4.2.1.20
   H2O + L-tryptophan zwitterion <=> indole + L-serine  (intracellular)
   Genes: LRHK_92 or LRHK_91

5. L-tyrosine:2-oxoglutarate aminotransferase, EC 2.6.1.1, 2.6.1.5, 2.6.1.57, 2.6.1.9
   2-oxoglutarate + L-tyrosine zwitterion <=> 3-(4-hydroxyphenyl)pyruvate + L-glutamate  (intracellular)
   Genes: LRHK_1435 or LRHK_1446

6. L-Tyrosine:oxygen oxidoreductase (deaminating), EC 1.4.3.2
   H(+) + H2O + dioxygen + L-tyrosine zwitterion <=> H(+) + NH4(+) + 3-(4-hydroxyphenyl)pyruvate + hydrogen peroxide  (intracellular)
   Genes: LRHK_1435 or LRHK_1446

7. L-tyrosine:pyruvate aminotransferase, EC 2.6.1.58
   pyruvate + L-tyrosine zwitterion <=> 3-(4-hydroxyphenyl)pyruvate + L-alanine zwitterion  (intracellular)
   Genes: LRHK_1435 or LRHK_1446

8. L-phenylalanine:pyruvate aminotransferase, EC 2.6.1.58
   pyruvate + L-phenylalanine <=> keto-phenylpyruvate + L-alanine zwitterion  (intracellular)
   Genes: LRHK_1435 or LRHK_1446

9. L-Phenylalanine:2-oxoglutarate aminotransferase, EC 2.6.1.1, 2.6.1.24, 2.6.1.42, 2.6.1.5, 2.6.1.57, 2.6.1.58, 2.6.1.60, 2.6.1.7, 2.6.1.9
   2-oxoglutarate + L-phenylalanine <=> keto-phenylpyruvate + L-glutamate  (intracellular)
   Genes: LRHK_1435 or LRHK_1446

10. L-phenylalanine:NAD+ oxidoreductase (deaminating), EC 1.4.1.20, 1.4.1.9
   H2O + NAD(+) + L-phenylalanine <=> H(+) + NADH(2-) + NH4(+) + keto-phenylpyruvate  (intracellular)
   Genes: LRHK_1435 or LRHK_1446

11. L-Phenylalanine:oxygen oxidoreductase (deaminating), EC 1.4.3.2
   H2O + dioxygen + L-phenylalanine <=> NH4(+) + keto-phenylpyruvate + hydrogen peroxide  (intracellular)
   Genes: LRHK_1435 or LRHK_1446

12. N-(5-Phospho-D-ribosyl)anthranilate:pyrophosphate phosphoribosyl-transferase, EC 2.4.2.18
   anthranilate + 5-phosphoribosyl diphosphate <=> diphosphate(3-) + N-(5-phosphonato-beta-D-ribosyl)anthranilate  (intracellular)
   Genes: LRHK_95

13. N-(5-Phospho-beta-D-ribosyl)anthranilate ketol-isomerase, EC 5.3.1.24
   N-(5-phosphonato-beta-D-ribosyl)anthranilate <=> 1-(2-carboxylatophenylamino)-1-deoxy-D-ribulose 5-phosphate(3-)  (intracellular)
   Genes: LRHK_93

14. Chorismate pyruvatemutase, EC 5.4.99.5
   chorismate(2-) <=> prephenate  (intracellular)
   Genes: LRHK_1047

Genes: LRHK_91, LRHK_92, LRHK_1435, LRHK_1446, LRHK_94, LRHK_93, LRHK_95, LRHK_1047